One subsystem of Parabacteroides distasonis ATCC 8503 (maitevs/proyecto_redes), a genome-scale metabolic model of Parabacteroides distasonis ATCC 8503: 44 reactions and 13 genes.
The model file names no subsystems; reactions are grouped by the subsystem or pathway that their identifiers have in BiGG, VMH, KEGG or MetaCyc, so a group may be only a fragment of its pathway.

1. Anteisopentadecanoyl-lipoteichoic acid synthesis (n=24), linked, unsubstituted
   24 CDP-glycerol + Diglucosyl-1,2 dianteisopentadecanoylglycerol <=> Anteisopentadecanoyllipoteichoic acid (n=24), linked, unsubstituted + 24 CMP + 24 Proton  (cytosol)
   Genes: 435591_18_peg_1375 or 435591_18_peg_3906

2. Anteisopentadecanoyl-lipoteichoic acid synthesis (n=24), linked, N-acetylglucosamine substituted
   Anteisopentadecanoyllipoteichoic acid (n=24), linked, unsubstituted + 24 UDP-N-acetyl-alpha-D-glucosamine(2-) <=> Anteisopentadecanoyllipoteichoic acid (n=24), linked,-N-acetyl-D-glucosamine + 24 Proton + 24 UDP  (cytosol)
   Genes: 435591_18_peg_15 or 435591_18_peg_3291 or 435591_18_peg_1631 or 435591_18_peg_300 or 435591_18_peg_1449 or 435591_18_peg_2262

3. Anteisopentadecanoyl-lipoteichoic acid synthesis n=24 linked glucose substituted
   Anteisopentadecanoyllipoteichoic acid (n=24), linked, unsubstituted + 24 UDPglucose <=> Anteisopentadecanoyllipoteichoic acid (n=24), linked, glucose substituted + 24 Proton + 24 UDP  (cytosol)
   Genes: 435591_18_peg_30 or 435591_18_peg_2851 or 435591_18_peg_1617

4. Anteisoheptadecanoyl-lipoteichoic acid synthesis (n=24), linked, unsubstituted
   24 CDP-glycerol + Diglucosyl-1,2 dianteisoheptadecanoylglycerol <=> Anteisoheptadecanoyllipoteichoic acid (n=24), linked, unsubstituted + 24 CMP + 24 Proton  (cytosol)
   Genes: 435591_18_peg_1375 or 435591_18_peg_3906

5. Anteisoheptadecanoyl-lipoteichoic acid synthesis (n=24), linked, N-acetylglucosamine substituted
   Anteisoheptadecanoyllipoteichoic acid (n=24), linked, unsubstituted + 24 UDP-N-acetyl-alpha-D-glucosamine(2-) <=> Anteisoheptadecanoyllipoteichoic acid (n=24), linked,-N-acetyl-D-glucosamine + 24 Proton + 24 UDP  (cytosol)
   Genes: 435591_18_peg_15 or 435591_18_peg_3291 or 435591_18_peg_1631 or 435591_18_peg_300 or 435591_18_peg_1449 or 435591_18_peg_2262

6. Anteisoheptadecanoyl-lipoteichoic acid synthesis n=24 linked glucose substituted
   Anteisoheptadecanoyllipoteichoic acid (n=24), linked, unsubstituted + 24 UDPglucose <=> Anteisoheptadecanoyllipoteichoic acid (n=24), linked, glucose substituted + 24 Proton + 24 UDP  (cytosol)
   Genes: 435591_18_peg_30 or 435591_18_peg_2851 or 435591_18_peg_1617

7. Peptidoglycan subunit synthesis
   Proton + Peptidoglycan polymer (n-1 subunits) + Undecaprenyl-diphospho-N-acetylmuramoyl-(N-acetylglucosamine)-L-ala-D-glu-meso-2,6-diaminopimeloyl-D-ala-D-ala => Carbon dioxide + Peptidoglycan polymer (n subunits) + Undecaprenyl diphosphate  (cytosol)
   Genes: 435591_18_peg_952

8. Isoheptadecanoyl-UDP-glucosyltransferase (monoglucosyl)
   1,2-Diisoheptadecanoyl-sn-glycerol + UDPglucose <=> Proton + Monoglucosyl-1,2 diisoheptadecanoylglycerol + UDP  (cytosol)
   Genes: 435591_18_peg_1875

9. Isoheptadecanoyl-UDP-glucosyltransferase (diglucosyl)
   Monoglucosyl-1,2 diisoheptadecanoylglycerol + UDPglucose <=> Diglucosyl-1,2 diisoheptadecanoylglycerol + Proton + UDP  (cytosol)
   Genes: 435591_18_peg_1875

10. Isoheptadecanoyl-lipoteichoic acid synthesis (n=24), linked, unsubstituted
   24 CDP-glycerol + Diglucosyl-1,2 diisoheptadecanoylglycerol <=> 24 CMP + 24 Proton + Isoheptadecanoyllipoteichoic acid (n=24), linked, unsubstituted  (cytosol)
   Genes: 435591_18_peg_1375 or 435591_18_peg_3906

11. Isoheptadecanoyl-lipoteichoic acid synthesis (n=24), linked, N-acetylglucosamine substituted
   Isoheptadecanoyllipoteichoic acid (n=24), linked, unsubstituted + 24 UDP-N-acetyl-alpha-D-glucosamine(2-) <=> 24 Proton + Isoheptadecanoyllipoteichoic acid (n=24), linked,-N-acetyl-D-glucosamine + 24 UDP  (cytosol)
   Genes: 435591_18_peg_15 or 435591_18_peg_3291 or 435591_18_peg_1631 or 435591_18_peg_300 or 435591_18_peg_1449 or 435591_18_peg_2262

12. Isoheptadecanoyl-lipoteichoic acid synthesis n=24 linked glucose substituted
   Isoheptadecanoyllipoteichoic acid (n=24), linked, unsubstituted + 24 UDPglucose <=> 24 Proton + Isoheptadecanoyllipoteichoic acid (n=24), linked, glucose substituted + 24 UDP  (cytosol)
   Genes: 435591_18_peg_30 or 435591_18_peg_2851 or 435591_18_peg_1617

13. Isopentadecanoyl-UDP-glucosyltransferase (monoglucosyl)
   1,2-Diisopentadecanoyl-sn-glycerol + UDPglucose <=> Proton + Monoglucosyl-1,2 diisopentadecanoylglycerol + UDP  (cytosol)
   Genes: 435591_18_peg_1875

14. Isopentadecanoyl-UDP-glucosyltransferase (diglucosyl)
   Monoglucosyl-1,2 diisopentadecanoylglycerol + UDPglucose <=> Diglucosyl-1,2 diisopentadecanoylglycerol + Proton + UDP  (cytosol)
   Genes: 435591_18_peg_1875

15. Isopentadecanoyl-lipoteichoic acid synthesis (n=24), linked, unsubstituted
   24 CDP-glycerol + Diglucosyl-1,2 diisopentadecanoylglycerol <=> 24 CMP + 24 Proton + Isopentadecanoyllipoteichoic acid (n=24), linked, unsubstituted  (cytosol)
   Genes: 435591_18_peg_1375 or 435591_18_peg_3906

16. Isopentadecanoyl-lipoteichoic acid synthesis (n=24), linked, N-acetylglucosamine substituted
   Isopentadecanoyllipoteichoic acid (n=24), linked, unsubstituted + 24 UDP-N-acetyl-alpha-D-glucosamine(2-) <=> 24 Proton + Isopentadecanoyllipoteichoic acid (n=24), linked,-N-acetyl-D-glucosamine + 24 UDP  (cytosol)
   Genes: 435591_18_peg_15 or 435591_18_peg_3291 or 435591_18_peg_1631 or 435591_18_peg_300 or 435591_18_peg_1449 or 435591_18_peg_2262

17. Isopentadecanoyl-lipoteichoic acid synthesis n=24 linked glucose substituted
   Isopentadecanoyllipoteichoic acid (n=24), linked, unsubstituted + 24 UDPglucose <=> 24 Proton + Isopentadecanoyllipoteichoic acid (n=24), linked, glucose substituted + 24 UDP  (cytosol)
   Genes: 435591_18_peg_30 or 435591_18_peg_2851 or 435591_18_peg_1617

18. Isotetradecanoyl-UDP-glucosyltransferase (monoglucosyl)
   1,2-Diisotetradecanoyl-sn-glycerol + UDPglucose <=> Proton + Monoglucosyl-1,2 diisotetradecanoylglycerol + UDP  (cytosol)
   Genes: 435591_18_peg_1875

19. Isotetradecanoyl-UDP-glucosyltransferase (diglucosyl)
   Monoglucosyl-1,2 diisotetradecanoylglycerol + UDPglucose <=> Diglucosyl-1,2 diisotetradecanoylglycerol + Proton + UDP  (cytosol)
   Genes: 435591_18_peg_1875

20. Isotetradecanoyl-lipoteichoic acid synthesis (n=24), linked, unsubstituted
   24 CDP-glycerol + Diglucosyl-1,2 diisotetradecanoylglycerol <=> 24 CMP + 24 Proton + Isotetradecanoyllipoteichoic acid (n=24), linked, unsubstituted  (cytosol)
   Genes: 435591_18_peg_1375 or 435591_18_peg_3906

21. Isotetradecanoyl-lipoteichoic acid synthesis (n=24), linked, N-acetylglucosamine substituted
   Isotetradecanoyllipoteichoic acid (n=24), linked, unsubstituted + 24 UDP-N-acetyl-alpha-D-glucosamine(2-) <=> 24 Proton + Isotetradecanoyllipoteichoic acid (n=24), linked,-N-acetyl-D-glucosamine + 24 UDP  (cytosol)
   Genes: 435591_18_peg_15 or 435591_18_peg_3291 or 435591_18_peg_1631 or 435591_18_peg_300 or 435591_18_peg_1449 or 435591_18_peg_2262

22. Isotetradecanoyl-lipoteichoic acid synthesis n=24 linked glucose substituted
   Isotetradecanoyllipoteichoic acid (n=24), linked, unsubstituted + 24 UDPglucose <=> 24 Proton + Isotetradecanoyllipoteichoic acid (n=24), linked, glucose substituted + 24 UDP  (cytosol)
   Genes: 435591_18_peg_30 or 435591_18_peg_2851 or 435591_18_peg_1617

23. Isohexadecanoyl-UDP-glucosyltransferase (monoglucosyl)
   1,2-Diisohexadecanoyl-sn-glycerol + UDPglucose <=> Proton + Monoglucosyl-1,2 diisohexadecanoylglycerol + UDP  (cytosol)
   Genes: 435591_18_peg_1875

24. Isohexadecanoyl-UDP-glucosyltransferase (diglucosyl)
   Monoglucosyl-1,2 diisohexadecanoylglycerol + UDPglucose <=> Diglucosyl-1,2 diisohexadecanoylglycerol + Proton + UDP  (cytosol)
   Genes: 435591_18_peg_1875

25. Isohexadecanoyl-lipoteichoic acid synthesis (n=24), linked, unsubstituted
   24 CDP-glycerol + Diglucosyl-1,2 diisohexadecanoylglycerol <=> 24 CMP + 24 Proton + Isohexadecanoyllipoteichoic acid (n=24), linked, unsubstituted  (cytosol)
   Genes: 435591_18_peg_1375 or 435591_18_peg_3906

26. Isohexadecanoyl-lipoteichoic acid synthesis (n=24), linked, N-acetylglucosamine substituted
   Isohexadecanoyllipoteichoic acid (n=24), linked, unsubstituted + 24 UDP-N-acetyl-alpha-D-glucosamine(2-) <=> 24 Proton + Isohexadecanoyllipoteichoic acid (n=24), linked,-N-acetyl-D-glucosamine + 24 UDP  (cytosol)
   Genes: 435591_18_peg_15 or 435591_18_peg_3291 or 435591_18_peg_1631 or 435591_18_peg_300 or 435591_18_peg_1449 or 435591_18_peg_2262

27. Isohexadecanoyl-lipoteichoic acid synthesis n=24 linked glucose substituted
   Isohexadecanoyllipoteichoic acid (n=24), linked, unsubstituted + 24 UDPglucose <=> 24 Proton + Isohexadecanoyllipoteichoic acid (n=24), linked, glucose substituted + 24 UDP  (cytosol)
   Genes: 435591_18_peg_30 or 435591_18_peg_2851 or 435591_18_peg_1617

28. CDP-glycerol polyglycerophosphate glycerophosphotransferase
   N-Acetyl-beta-D-mannosaminyl-1,4-N-acetyl-D- glucosaminyldiphosphoundecaprenol + 45 CDP-glycerol <=> 45 CMP + 45 Proton + Prenol-45n teichoic acid  (cytosol)
   Genes: 435591_18_peg_1375 or 435591_18_peg_3906

29. Polyglycerol-phosphate alpha-glucosyltransferase
   Prenol-45n teichoic acid + 45 UDPglucose <=> 45 Proton + Prenol-45n teichoic acid-glucose substituted + 45 UDP  (cytosol)
   Genes: 435591_18_peg_30 or 435591_18_peg_2851 or 435591_18_peg_1617

30. Myristoyl-UDP-glucosyltransferase monoglucosyl
   1,2-Diacyl-sn-glycerol (ditetradecanoyl, n-C14:0) + UDPglucose <=> Proton + Monoglucosyl-1,2 dimyristoylglycerol + UDP  (cytosol)
   Genes: 435591_18_peg_1875

31. Myristoyl-UDP-glucosyltransferase diglucosyl
   Monoglucosyl-1,2 dimyristoylglycerol + UDPglucose <=> Diglucosyl-1,2 dimyristoylglycerol + Proton + UDP  (cytosol)
   Genes: 435591_18_peg_1875

32. Myristoyl-lipoteichoic acid synthesis (n=24), linked, unsubstituted
   24 CDP-glycerol + Diglucosyl-1,2 dimyristoylglycerol <=> 24 CMP + 24 Proton + Myristoyllipoteichoic acid (n=24), linked, unsubstituted  (cytosol)
   Genes: 435591_18_peg_1375 or 435591_18_peg_3906

33. Myristoyl-lipoteichoic acid synthesis (n=24), linked, N-acetylglucosamine substituted
   Myristoyllipoteichoic acid (n=24), linked, unsubstituted + 24 UDP-N-acetyl-alpha-D-glucosamine(2-) <=> 24 Proton + Myristoyllipoteichoic acid (n=24), linked,-N-acetyl-D-glucosamine + 24 UDP  (cytosol)
   Genes: 435591_18_peg_15 or 435591_18_peg_3291 or 435591_18_peg_1631 or 435591_18_peg_300 or 435591_18_peg_1449 or 435591_18_peg_2262

34. Myristoyl-lipoteichoic acid synthesis n=24 linked glucose substituted
   Myristoyllipoteichoic acid (n=24), linked, unsubstituted + 24 UDPglucose <=> 24 Proton + Myristoyllipoteichoic acid (n=24), linked, glucose substituted + 24 UDP  (cytosol)
   Genes: 435591_18_peg_30 or 435591_18_peg_2851 or 435591_18_peg_1617

35. Palmitoyl-UDP-glucosyltransferase monoglucosyl
   1,2-Diacyl-sn-glycerol (dihexadecanoyl, n-C16:0) + UDPglucose <=> Proton + Monoglucosyl-1,2 dipalmitoylglycerol + UDP  (cytosol)
   Genes: 435591_18_peg_1875

36. Palmitoyl-UDP-glucosyltransferase diglucosyl
   Monoglucosyl-1,2 dipalmitoylglycerol + UDPglucose <=> Diglucosyl-1,2 dipalmitoylglycerol + Proton + UDP  (cytosol)
   Genes: 435591_18_peg_1875

37. Palmitoyl-lipoteichoic acid synthesis (n=24), linked, unsubstituted
   24 CDP-glycerol + Diglucosyl-1,2 dipalmitoylglycerol <=> 24 CMP + 24 Proton + Palmitoyllipoteichoic acid (n=24), linked, unsubstituted  (cytosol)
   Genes: 435591_18_peg_1375 or 435591_18_peg_3906

38. Palmitoyl-lipoteichoic acid synthesis (n=24), linked, N-acetylglucosamine substituted
   Palmitoyllipoteichoic acid (n=24), linked, unsubstituted + 24 UDP-N-acetyl-alpha-D-glucosamine(2-) <=> 24 Proton + Palmitoyllipoteichoic acid (n=24), linked,-N-acetyl-D-glucosamine + 24 UDP  (cytosol)
   Genes: 435591_18_peg_15 or 435591_18_peg_3291 or 435591_18_peg_1631 or 435591_18_peg_300 or 435591_18_peg_1449 or 435591_18_peg_2262

39. Palmitoyl-lipoteichoic acid synthesis n=24 linked glucose substituted
   Palmitoyllipoteichoic acid (n=24), linked, unsubstituted + 24 UDPglucose <=> 24 Proton + Palmitoyllipoteichoic acid (n=24), linked, glucose substituted + 24 UDP  (cytosol)
   Genes: 435591_18_peg_30 or 435591_18_peg_2851 or 435591_18_peg_1617

40. Stearoyl-UDP-glucosyltransferase monoglucosyl
   1,2-Diacyl-sn-glycerol (dioctadecanoyl, n-C18:0) + UDPglucose => Proton + Monoglucosyl-1,2 distearoylglycerol + UDP  (cytosol)
   Genes: 435591_18_peg_1875

41. Stearoyl-UDP-glucosyltransferase diglucosyl
   Monoglucosyl-1,2 distearoylglycerol + UDPglucose => Diglucosyl-1,2 distearoylglycerol + Proton + UDP  (cytosol)
   Genes: 435591_18_peg_1875

42. Stearoyl-lipoteichoic acid synthesis (n=24), linked, unsubstituted
   24 CDP-glycerol + Diglucosyl-1,2 distearoylglycerol <=> 24 CMP + 24 Proton + Stearoyllipoteichoic acid (n=24), linked, unsubstituted  (cytosol)
   Genes: 435591_18_peg_1375 or 435591_18_peg_3906

43. Stearoyl-lipoteichoic acid synthesis (n=24), linked, N-acetylglucosamine substituted
   Stearoyllipoteichoic acid (n=24), linked, unsubstituted + 24 UDP-N-acetyl-alpha-D-glucosamine(2-) <=> 24 Proton + Stearoyllipoteichoic acid (n=24), linked,-N-acetyl-D-glucosamine + 24 UDP  (cytosol)
   Genes: 435591_18_peg_15 or 435591_18_peg_3291 or 435591_18_peg_1631 or 435591_18_peg_300 or 435591_18_peg_1449 or 435591_18_peg_2262

44. Stearoyl-lipoteichoic acsd synthesis n=24 linked glucose substituted
   Stearoyllipoteichoic acid (n=24), linked, unsubstituted + 24 UDPglucose <=> 24 Proton + Stearoyllipoteichoic acid (n=24), linked, glucose substituted + 24 UDP  (cytosol)
   Genes: 435591_18_peg_30 or 435591_18_peg_2851 or 435591_18_peg_1617

Genes: 435591_18_peg_1375, 435591_18_peg_3906, 435591_18_peg_952, 435591_18_peg_15, 435591_18_peg_3291, 435591_18_peg_1631, 435591_18_peg_300, 435591_18_peg_1449, 435591_18_peg_2262, 435591_18_peg_1875, 435591_18_peg_30, 435591_18_peg_2851, 435591_18_peg_1617

Subsystem: Cell wall biosynthesis